De Novo Triacylglycerol Biosynthesis TG(24:0/22:5(4Z,7Z,10Z,13Z,16Z)/22:6(4Z,7Z,10Z,13Z,16Z,19Z)) (SMP0020512, PW021387)

Organism: Homo sapiens
Category: Metabolite Pathway / Metabolic

Summary:
A triglyceride (TG, triacylglycerol, TAG, or triacylglyceride) is an ester derived from glycerol and three fatty acids. Triglycerides are the main constituents of body fat in humans and other animals, as well as vegetable fat. They are also present in the blood to enable the bidirectional transference of adipose fat and blood glucose from the liver, and are a major component of human skin oils. (Wikipedia) De novo biosynthesis of triglycerides is also known as the phosphatidic acid pathway, and it is mainly associated with the liver and adipose tissue. All membrane-localized enzymes are coloured dark green in the image. First, dihydroxyacetone phosphate (or glycerone phosphate) from glycolysis is used by the cytosolic enzyme glycerol-3-phosphate dehydrogenase [NAD(+)] to synthesize sn-glycerol 3-phosphate. Second, the mitochondrial outer membrane enzyme glycerol-3-phosphate acyltransferase esterifies an acyl-group to the sn-1 position of sn-glycerol 3-phosphate to form 1-acyl-sn-glycerol 3-phosphate (lysophosphatidic acid or LPA). The next three steps are localized to the endoplasmic reticulum membrane. The enzyme 1-acyl-sn-glycerol-3-phosphate acyltransferase converts LPA into phosphatidic acid (1,2-diacyl-sn-glycerol 3-phosphate) by esterifying an acyl-group to the sn-2 position of the glycerol backbone. Next, magnesium-dependent phosphatidate phosphatase catalyzes the conversion of phosphatidic acid into diacylglycerol. Last, the enzyme diacylglycerol O-acyltransferase synthesizes triacylglycerol from diacylglycerol and a fatty acyl-CoA.

Proteins:
Glycerol-3-phosphate acyltransferase 1, mitochondrial (GPAM, Q9HCL2); Glycerol-3-phosphate dehydrogenase [NAD(+)], cytoplasmic (GPD1, P21695); 1-acyl-sn-glycerol-3-phosphate acyltransferase alpha (AGPAT1, Q99943); Diacylglycerol O-acyltransferase 1 (DGAT1, O75907); Phosphatidate phosphatase LPIN1 (LPIN1, Q14693)

Metabolites:
Coenzyme A; DG(24:0/22:5(4Z,7Z,10Z,13Z,16Z)/0:0); Dihydroxyacetone phosphate; Docosahexaenoyl-CoA; Glycerol 3-phosphate; Hydrogen Ion; LPA(24:0/0:0); NAD; NADH; Osbondoyl-CoA; PA(24:0/22:5(4Z,7Z,10Z,13Z,16Z)); Phosphate; TG(24:0/22:5(4Z,7Z,10Z,13Z,16Z)/22:6(4Z,7Z,10Z,13Z,16Z,19Z)); Tetracosanoyl-CoA; Water

Reactions:
1. NADH + Dihydroxyacetone phosphate + Hydrogen Ion => NAD + Glycerol 3-phosphate; enzyme: Glycerol-3-phosphate dehydrogenase [NAD(+)], cytoplasmic (GPD1)
2. Tetracosanoyl-CoA + Glycerol 3-phosphate => Coenzyme A + LPA(24:0/0:0); enzyme: Glycerol-3-phosphate acyltransferase 1, mitochondrial (GPAM)
3. Osbondoyl-CoA + LPA(24:0/0:0) => Coenzyme A + PA(24:0/22:5(4Z,7Z,10Z,13Z,16Z)); enzyme: 1-acyl-sn-glycerol-3-phosphate acyltransferase alpha (AGPAT1)
4. Water + PA(24:0/22:5(4Z,7Z,10Z,13Z,16Z)) => Phosphate + DG(24:0/22:5(4Z,7Z,10Z,13Z,16Z)/0:0); enzyme: Phosphatidate phosphatase LPIN1 (LPIN1)
5. Docosahexaenoyl-CoA + DG(24:0/22:5(4Z,7Z,10Z,13Z,16Z)/0:0) => Coenzyme A + TG(24:0/22:5(4Z,7Z,10Z,13Z,16Z)/22:6(4Z,7Z,10Z,13Z,16Z,19Z)); enzyme: Diacylglycerol O-acyltransferase 1 (DGAT1)

Linked pathways:
Glycolysis via Dihydroxyacetone phosphate

References:
PMID 18238778, PMID 21873652, PMID 16214399, PMID 8944226, PMID 24549054, PMID 7772607, PMID 14702039, PMID 17974005